One subsystem of AGORA2 Cutibacterium acnes HL063PA2, a genome-scale metabolic model of Cutibacterium acnes HL063PA2, version 2.01: 28 reactions and 29 genes.

1. Cobinamide adenyltransferase, EC 2.5.1.17
   ATP + Cobinamide + H+ ⇌ Adenosyl cobinamide + triphosphate(5-)  (cytosol)
   Genes: HMPREF9612_RS05715

2. Adenosyl cobinamide kinase, EC 2.7.1.156
   Adenosyl cobinamide + ATP → Adenosyl cobinamide phosphate + ADP + H+  (cytosol)
   Genes: HMPREF9612_RS07910 or HMPREF9612_RS07900 or WP_002519768.1

3. Adenosyl cobinamide phosphate guanyltransferase, EC 2.7.1.156
   Adenosyl cobinamide phosphate + GTP + H+ → Adenosine-GDP-cobinamide + Diphosphate  (cytosol)
   Genes: 765114.3.1184_35.peg

4. Adenosylcobalamin 5-phosphate synthase, EC 3.1.3.73
   Adenosine-GDP-cobinamide + N1-(alpha-D-ribosyl)-5,6-dimethylbenzimidazole → Adenosylcobalamin + GMP + H+  (cytosol)
   Genes: 765114.3.1185_37.peg

5. Adenosyl cobinamide kinase (GTP), EC 2.7.1.156
   Adenosyl cobinamide + GTP → Adenosyl cobinamide phosphate + GDP + H+  (cytosol)
   Genes: HMPREF9612_RS07910 or HMPREF9612_RS07900 or WP_002519768.1

6. precorrin-3B C17-methyltransferase, EC 2.1.1.131
   S-Adenosyl-L-methionine + cobalt-precorrin 3 → S-Adenosyl-L-homocysteine + cobalt-precorrin 4  (cytosol)
   Genes: 765114.3.1165_9.peg

7. S adenosyl L methionine precorrin 1 C methyltransferase
   S-Adenosyl-L-methionine + Precorrin 1 ⇌ S-Adenosyl-L-homocysteine + dihydrosirohydrochlorin  (cytosol)
   Genes: HMPREF9612_RS05705 or HMPREF9612_RS05780 or HMPREF9612_RS06230

8. S adenosyl L methionine uroporphyrinogen III C methyltransferase
   S-Adenosyl-L-methionine + Uroporphyrinogen III ⇌ S-Adenosyl-L-homocysteine + H+ + Precorrin 1  (cytosol)
   Genes: HMPREF9612_RS05780 or HMPREF9612_RS05705 or HMPREF9612_RS06230

9. precorrin-2 C20-methyltransferase, EC 2.1.1.130
   S-Adenosyl-L-methionine + dihydrosirohydrochlorin → S-Adenosyl-L-homocysteine + H+ + Precorrin 3 A  (cytosol)
   Genes: 765114.3.1163.peg

10. sirohydrochlorin dehydrogenase (NAD), EC 1.3.1.76, 2.1.1.107
   dihydrosirohydrochlorin + NAD+ → H+ + NADH + sirohydrochlorin  (cytosol)
   Genes: 765114.3.1068_2.peg or 765114.3.1166_1_2.peg or 765114.3.1166_1_2.peg or 765114.3.1182_2.peg

11. sirohydrochlorin ferrochelatase, EC 2.1.1.107, 1.3.1.76, 4.99.1.4
   Fe2+ + sirohydrochlorin → 3 H+ + Siroheme  (cytosol)

12. precorrin-6A reductase, EC 1.3.1.54
   cobalt-precorrin 6 + H+ + NADPH → cobalt-dihydro-precorrin 6 + NADP+  (cytosol)
   Genes: 765114.3.1183_15.peg

13. precorrin-6Y C5,15-methyltransferase (decarboxylating), EC 2.1.1.132
   2 S-Adenosyl-L-methionine + cobalt-dihydro-precorrin 6 → 2 S-Adenosyl-L-homocysteine + CO2 + cobalt-precorrin 8 + H+  (cytosol)
   Genes: 765114.3.1179_21.peg

14. precorrin-8X methylmutase, EC 5.4.1.2
   cobalt-precorrin 8 ⇌ Cobyrinate  (cytosol)
   Genes: 765114.3.1173_24.peg

15. Cob(II)yrinate a,c-diamide synthase (glutamine-hydrolysing), EC 6.3.1.-
   2 ATP + Cobyrinate + 2 L-glutamine + H2O → 2 ADP + Cob(II)yrinate a,c diamide + 2 L-glutamate + H+ + Diphosphate  (cytosol)
   Genes: 765114.3.1181_27.peg

16. cob(II)yrinic acid a,c-diamide reductase, EC 1.16.8.1
   2 Cob(II)yrinate a,c diamide + NADH → 2 Cob(I)yrinate a,c diamide + H+ + NAD+  (cytosol)
   Genes: HMPREF9612_RS02180

17. cob(I)yrinic acid a,c-diamide adenosyltransferase, EC 2.5.1.17
   ATP + Cob(I)yrinate a,c diamide + H+ → Adenosyl cobyrinate diamide + triphosphate(5-)  (cytosol)
   Genes: 765114.3.1180_31.peg or 765114.3.2254_31.peg

18. adenosylcobyric acid synthase (glutamine-hydrolysing), EC 6.3.5.10
   Adenosyl cobyrinate diamide + 4 ATP + 4 L-glutamine + 4 H2O → adenosyl-cobyric acid + 4 ADP + 4 L-glutamate + 4 H+ + 4 phosphate  (cytosol)
   Genes: 765114.3.1162.peg

19. adenosylcobinamide-phosphate synthase, EC 6.3.1.10
   adenosyl-cobyric acid + D-1-Aminopropan-2-ol O-phosphate + ATP → Adenosyl cobinamide phosphate + ADP + H+ + phosphate  (cytosol)
   Genes: 765114.3.1161_33.peg

20. Oxygen Independent coproporphyrinogen-III oxidase, EC 1.3.99.22
   2 S-Adenosyl-L-methionine + Coproporphyrinogen III → 2 CO2 + 2 5-Deoxyadenosine + 2 L-methionine + Protoporphyrinogen IX  (cytosol)

21. precorrin-3B C17-methyltransferase, EC 2.1.1.131
   S-Adenosyl-L-methionine + Precorrin 3B → S-Adenosyl-L-homocysteine + 3 H+ + Precorrin 4  (cytosol)
   Genes: 765114.3.1165_9.peg

22. precorrin-4 C11-methyltransferase, EC 2.1.1.133
   S-Adenosyl-L-methionine + Precorrin 4 → S-Adenosyl-L-homocysteine + H+ + Precorrin 5  (cytosol)
   Genes: 765114.3.1164.peg

23. Precorrin 5 <=> Precorrin 6X, EC 2.1.1.152
   S-Adenosyl-L-methionine + H2O + Precorrin 5 → Acetate + S-Adenosyl-L-homocysteine + H+ + Precorrin 6A  (cytosol)
   Genes: 765114.3.431.peg

24. precorrin-6A reductase, EC 1.3.1.54
   H+ + NADPH + Precorrin 6A → NADP+ + Precorrin 6B  (cytosol)
   Genes: 765114.3.1183_15.peg

25. precorrin-8X methylmutase, EC 5.4.1.2
   H+ + Precorrin 8 → Hydrogenobyrinate  (cytosol)
   Genes: 765114.3.1173_24.peg

26. Hydrogenobyrinate  <=> Hydrogenobyrinate a,c diamide, EC 6.3.5.9, 6.3.5.11
   2 ATP + 2 L-glutamine + H2O + Hydrogenobyrinate → 2 ADP + 2 L-glutamate + H+ + Hydrogenobyrinate a,c diamide + Diphosphate  (cytosol)
   Genes: 765114.3.1181_27.peg

27. cobaltochelatase, EC 6.6.1.2
   ATP + Co2+ + H2O + Hydrogenobyrinate a,c diamide → ADP + Cob(II)yrinate a,c diamide + 3 H+ + phosphate  (cytosol)
   Genes: 765114.3.1805_48_47.peg or 765114.3.1805_48_47.peg or 765114.3.1806_48_47.peg or 765114.3.1806_48_47.peg or 765114.3.837_48.peg or 765114.3.838_48_47.peg or 765114.3.838_48_47.peg

28. alpha-ribazole 5-phosphate phosphatase, EC 3.1.3.-
   N1-(5-Phospho-alpha-D-ribosyl)-5,6-dimethylbenzimidazole + H2O → phosphate + N1-(alpha-D-ribosyl)-5,6-dimethylbenzimidazole  (cytosol)

Subsystem: Vitamin B12 metabolism